Polyketide sugar unit biosynthesis in Shewanella loihica (strain ATCC BAA-1088 / PV-4)
Subsystem of Path2Models BMID000000140470, a genome-scale metabolic model of Shewanella loihica (strain ATCC BAA-1088 / PV-4). It holds 4 reactions and 15 genes.
The model assigns no subsystems; reactions are grouped by the KEGG pathway of their KEGG reaction, so a group may be only a fragment of its pathway. Arrows are two-way because the pipeline did not curate directions.

1. dTDP-6-deoxy-L-talose:NADP+ 4-oxidoreductase (MNXR19172_i), EC 1.1.1.133, 1.1.1.134
   H(+) + dTDP-4-dehydro-6-deoxy-L-mannose(2-) + NADPH ⇌ NADP(+) + dTDP-6-deoxy-beta-L-mannose  (intracellular)
   Genes: Shew_1403 or Shew_3344 or Shew_3705 or MetaCyc_GHQJ_1436_MONOMER or MetaCyc_GHQJ_3451_MONOMER or MetaCyc_GHQJ_3822_MONOMER

2. dTDP-4-dehydro-6-deoxy-D-glucose 3,5-epimerase (MNXR20325_i), EC 5.1.3.13
   dTDP-4-dehydro-6-deoxy-L-mannose(2-) ⇌ dTDP-4-dehydro-6-deoxy-alpha-D-glucose  (intracellular)
   Genes: Shew_1404 or Shew_3703 or MetaCyc_GHQJ_1437_MONOMER or MetaCyc_GHQJ_3820_MONOMER

3. dTDPglucose 4,6-hydro-lyase (MNXR5009_i), EC 4.2.1.46
   H2O + dTDP-4-dehydro-6-deoxy-alpha-D-glucose ⇌ dTDP-alpha-D-glucose  (intracellular)
   Genes: Shew_1401 or MetaCyc_GHQJ_3821_MONOMER or MetaCyc_GHQJ_1434_MONOMER

4. dTTP:alpha-D-glucose-1-phosphate thymidylyltransferase (MNXR31449_i), EC 2.7.7.24, 2.7.7.33
   H(+) + diphosphate(3-) + dTDP-alpha-D-glucose ⇌ H(+) + dTTP(3-) + alpha-D-glucose 1-phosphate(2-)  (intracellular)
   Genes: Shew_1402 or MetaCyc_GHQJ_1435_MONOMER